Cupriavidus_necator_Comp2GPR (vttresearch/Comp2GPR): superpathway of fatty acid biosynthesis II (plant)
Organism: Cupriavidus necator
29 reactions and 40 genes.
The model file names no subsystems; reactions are grouped by the subsystem or pathway that their identifiers have in BiGG, VMH, KEGG or MetaCyc, so a group may be only a fragment of its pathway.

1. RXN-9655_odd, EC 4.2.1.59
   Beta_hydroxyundecanoyl_ACPs <=> H2O + Trans_D2_undecenoyl_ACPs  (cytosol)
   Genes: h16_B1664 or h16_B0174 or h16_B0644 or h16_B0696 or h16_B0714 or h16_B0753 or h16_B1148 or h16_B1264 or h16_B1398 or h16_B1709 or h16_A1295 or h16_A1519 or h16_A1718 or h16_A1971 or h16_A2044 or h16_A2794 or h16_A2947 or fadD3 or h16_A3351 or h16_A3514 or (fadD2 and fadD1)

2. 4.2.1.61-RXN, EC 4.2.1.59
   R_3_Hydroxypalmitoyl_ACPs <=> H2O + 2_Hexadecenoyl_ACPs  (cytosol)
   Genes: h16_B1664 or h16_B0174 or h16_B0644 or h16_B0696 or h16_B0714 or h16_B0753 or h16_B1148 or h16_B1264 or h16_B1398 or h16_B1709 or h16_A1295 or h16_A1519 or h16_A1718 or h16_A1971 or h16_A2044 or h16_A2794 or h16_A2947 or fadD3 or h16_A3351 or h16_A3514 or (fadD2 and fadD1)

3. RXN-9663
   H+ + NADH + 2_Hexadecenoyl_ACPs => Palmitoyl_ACPs + NAD+  (cytosol)
   Genes: PHG261 or fabI1 or fabI2

4. RXN-9632, EC 2.3.1.41
   malonyl-CoA + Palmitoyl_ACPs + H+ => CoA + 3_oxo_stearoyl_ACPs + CO2  (cytosol)
   Genes: fabB or fabF or fabH

5. RXN-9633, EC 1.1.1.100
   H+ + NADPH + 3_oxo_stearoyl_ACPs => NADP+ + R_3_hydroxystearoyl_ACPs  (cytosol)
   Genes: (fabG and Q0K6Y2) or h16_B1664 or h16_B0174 or h16_B0361 or h16_B0385 or h16_B0644 or h16_B0696 or h16_B0714 or h16_B0753 or h16_B1075 or h16_B1148 or h16_B1264 or h16_B1398 or h16_B1669 or h16_B1709 or h16_B1834 or h16_B1904 or h16_B2496 or h16_B2510 or h16_A0743 or h16_A1287 or h16_A1295 or h16_A1519 or h16_A1718 or h16_A1971 or h16_A2794 or h16_A2947 or fadD3 or h16_A3351 or h16_A3514 or (fadD2 and fadD1)

6. RXN-9634, EC 4.2.1.59
   R_3_hydroxystearoyl_ACPs <=> H2O + Octadec_2_enoyl_ACPs  (cytosol)
   Genes: h16_B1664 or h16_B0174 or h16_B0644 or h16_B0696 or h16_B0714 or h16_B0753 or h16_B1148 or h16_B1264 or h16_B1398 or h16_B1709 or h16_A1295 or h16_A1519 or h16_A1718 or h16_A1971 or h16_A2044 or h16_A2794 or h16_A2947 or fadD3 or h16_A3351 or h16_A3514 or (fadD2 and fadD1)

7. RXN-9635
   NADH + H+ + Octadec_2_enoyl_ACPs => Stearoyl_ACPs + NAD+  (cytosol)
   Genes: PHG261 or fabI1 or fabI2

8. RXN-9655, EC 4.2.1.59
   Beta_hydroxydecanoyl_ACPs <=> H2O + Trans_D2_decenoyl_ACPs  (cytosol)
   Genes: h16_B1664 or h16_B0174 or h16_B0644 or h16_B0696 or h16_B0714 or h16_B0753 or h16_B1148 or h16_B1264 or h16_B1398 or h16_B1709 or h16_A1295 or h16_A1519 or h16_A1718 or h16_A1971 or h16_A2044 or h16_A2794 or h16_A2947 or fadD3 or h16_A3351 or h16_A3514 or (fadD2 and fadD1)

9. RXN-9660
   H+ + NADH + Trans_D2_decenoyl_ACPs => Decanoyl_ACPs + NAD+  (cytosol)
   Genes: PHG261 or fabI1 or fabI2

10. RXN-9520_odd, EC 4.2.1.59
   R_3_hydroxyheptanoyl_ACPs <=> H2O + Hept_2_enoyl_ACPs  (cytosol)
   Genes: h16_B1664 or h16_B0174 or h16_B0644 or h16_B0696 or h16_B0714 or h16_B0753 or h16_B1148 or h16_B1264 or h16_B1398 or h16_B1709 or h16_A1295 or h16_A1519 or h16_A1718 or h16_A1971 or h16_A2044 or h16_A2794 or h16_A2947 or fadD3 or h16_A3351 or h16_A3514 or (fadD2 and fadD1)

11. RXN-9658_odd
   H+ + NADH + Hept_2_enoyl_ACPs => Heptanoyl_ACPs + NAD+  (cytosol)
   Genes: PHG261 or fabI1 or fabI2

12. RXN-9533, EC 4.2.1.59
   R_3_hydroxydodecanoyl_ACPs <=> H2O + Dodec_2_enoyl_ACPs  (cytosol)
   Genes: h16_B1664 or h16_B0174 or h16_B0644 or h16_B0696 or h16_B0714 or h16_B0753 or h16_B1148 or h16_B1264 or h16_B1398 or h16_B1709 or h16_A1295 or h16_A1519 or h16_A1718 or h16_A1971 or h16_A2044 or h16_A2794 or h16_A2947 or fadD3 or h16_A3351 or h16_A3514 or (fadD2 and fadD1)

13. RXN-9661, EC 1.3.1.9
   H+ + Dodec_2_enoyl_ACPs + NADH => Dodecanoyl_ACPs + NAD+  (cytosol)
   Genes: PHG261 or fabI1 or fabI2

14. 4.2.1.61-RXN_odd, EC 4.2.1.59
   R_3_Hydroxyheptadecanoyl_ACPs <=> 2_Heptadecenoyl_ACPs + H2O  (cytosol)
   Genes: h16_B1664 or h16_B0174 or h16_B0644 or h16_B0696 or h16_B0714 or h16_B0753 or h16_B1148 or h16_B1264 or h16_B1398 or h16_B1709 or h16_A1295 or h16_A1519 or h16_A1718 or h16_A1971 or h16_A2044 or h16_A2794 or h16_A2947 or fadD3 or h16_A3351 or h16_A3514 or (fadD2 and fadD1)

15. RXN-9663_odd
   2_Heptadecenoyl_ACPs + NADH + H+ => NAD+ + Heptadecanoyl_ACPs  (cytosol)
   Genes: PHG261 or fabI1 or fabI2

16. RXN-9533_odd, EC 4.2.1.59
   R_3_hydroxytridecanoyl_ACPs <=> H2O + Tridec_2_enoyl_ACPs  (cytosol)
   Genes: h16_B1664 or h16_B0174 or h16_B0644 or h16_B0696 or h16_B0714 or h16_B0753 or h16_B1148 or h16_B1264 or h16_B1398 or h16_B1709 or h16_A1295 or h16_A1519 or h16_A1718 or h16_A1971 or h16_A2044 or h16_A2794 or h16_A2947 or fadD3 or h16_A3351 or h16_A3514 or (fadD2 and fadD1)

17. RXN-9520, EC 4.2.1.59
   R_3_hydroxyhexanoyl_ACPs <=> H2O + Hex_2_enoyl_ACPs  (cytosol)
   Genes: h16_B1664 or h16_B0174 or h16_B0644 or h16_B0696 or h16_B0714 or h16_B0753 or h16_B1148 or h16_B1264 or h16_B1398 or h16_B1709 or h16_A1295 or h16_A1519 or h16_A1718 or h16_A1971 or h16_A2044 or h16_A2794 or h16_A2947 or fadD3 or h16_A3351 or h16_A3514 or (fadD2 and fadD1)

18. RXN-9658
   H+ + NADH + Hex_2_enoyl_ACPs => NAD+ + Hexanoyl_ACPs  (cytosol)
   Genes: PHG261 or fabI1 or fabI2

19. RXN-9540, EC 1.1.1.100
   3_oxo_palmitoyl_ACPs + NADPH + H+ => NADP+ + R_3_Hydroxypalmitoyl_ACPs  (cytosol)
   Genes: (fabG and Q0K6Y2) or h16_B1664 or h16_B0174 or h16_B0361 or h16_B0385 or h16_B0644 or h16_B0696 or h16_B0714 or h16_B0753 or h16_B1075 or h16_B1148 or h16_B1264 or h16_B1398 or h16_B1669 or h16_B1709 or h16_B1834 or h16_B1904 or h16_B2496 or h16_B2510 or h16_A0743 or h16_A1287 or h16_A1295 or h16_A1519 or h16_A1718 or h16_A1971 or h16_A2794 or h16_A2947 or fadD3 or h16_A3351 or h16_A3514 or (fadD2 and fadD1)

20. RXN-9657_odd
   NADH + H+ + Pent_2_enoyl_ACPs => NAD+ + Pentanoyl_ACPs  (cytosol)
   Genes: PHG261 or fabI1 or fabI2

21. RXN-9532, EC 1.1.1.100
   H+ + NADPH + 3_oxo_dodecanoyl_ACPs => NADP+ + R_3_hydroxydodecanoyl_ACPs  (cytosol)
   Genes: (fabG and Q0K6Y2) or h16_B1664 or h16_B0174 or h16_B0361 or h16_B0385 or h16_B0644 or h16_B0696 or h16_B0714 or h16_B0753 or h16_B1075 or h16_B1148 or h16_B1264 or h16_B1398 or h16_B1669 or h16_B1709 or h16_B1834 or h16_B1904 or h16_B2496 or h16_B2510 or h16_A0743 or h16_A1287 or h16_A1295 or h16_A1519 or h16_A1718 or h16_A1971 or h16_A2794 or h16_A2947 or fadD3 or h16_A3351 or h16_A3514 or (fadD2 and fadD1)

22. RXN-9662_odd
   H+ + NADH + Pentadec_2_enoyl_ACPs => Pentadecanoyl_ACPs + NAD+  (cytosol)
   Genes: PHG261 or fabI1 or fabI2

23. RXN-9540_odd, EC 1.1.1.100
   H+ + NADPH + 3_oxo_heptadeca_ACPs => NADP+ + R_3_Hydroxyheptadecanoyl_ACPs  (cytosol)
   Genes: (fabG and Q0K6Y2) or h16_B1664 or h16_B0174 or h16_B0361 or h16_B0385 or h16_B0644 or h16_B0696 or h16_B0714 or h16_B0753 or h16_B1075 or h16_B1148 or h16_B1264 or h16_B1398 or h16_B1669 or h16_B1709 or h16_B1834 or h16_B1904 or h16_B2496 or h16_B2510 or h16_A0743 or h16_A1287 or h16_A1295 or h16_A1519 or h16_A1718 or h16_A1971 or h16_A2794 or h16_A2947 or fadD3 or h16_A3351 or h16_A3514 or (fadD2 and fadD1)

24. RXN-9532_odd, EC 1.1.1.100
   H+ + 3_oxo_tridecanoyl_ACPs + NADPH => NADP+ + R_3_hydroxytridecanoyl_ACPs  (cytosol)
   Genes: (fabG and Q0K6Y2) or h16_B1664 or h16_B0174 or h16_B0361 or h16_B0385 or h16_B0644 or h16_B0696 or h16_B0714 or h16_B0753 or h16_B1075 or h16_B1148 or h16_B1264 or h16_B1398 or h16_B1669 or h16_B1709 or h16_B1834 or h16_B1904 or h16_B2496 or h16_B2510 or h16_A0743 or h16_A1287 or h16_A1295 or h16_A1519 or h16_A1718 or h16_A1971 or h16_A2794 or h16_A2947 or fadD3 or h16_A3351 or h16_A3514 or (fadD2 and fadD1)

25. RXN-9518_odd, EC 1.1.1.100
   H+ + NADPH + 3_oxo_heptanoyl_ACPs => NADP+ + R_3_hydroxyheptanoyl_ACPs  (cytosol)
   Genes: (fabG and Q0K6Y2) or h16_B1664 or h16_B0174 or h16_B0361 or h16_B0385 or h16_B0644 or h16_B0696 or h16_B0714 or h16_B0753 or h16_B1075 or h16_B1148 or h16_B1264 or h16_B1398 or h16_B1669 or h16_B1709 or h16_B1834 or h16_B1904 or h16_B2496 or h16_B2510 or h16_A0743 or h16_A1287 or h16_A1295 or h16_A1519 or h16_A1718 or h16_A1971 or h16_A2794 or h16_A2947 or fadD3 or h16_A3351 or h16_A3514 or (fadD2 and fadD1)

26. RXN-9657
   H+ + NADH + Crotonyl_ACPs => NAD+ + Butanoyl_ACPs  (cytosol)
   Genes: PHG261 or fabI1 or fabI2

27. RXN-9518, EC 1.1.1.100
   H+ + NADPH + 3_oxo_hexanoyl_ACPs => NADP+ + R_3_hydroxyhexanoyl_ACPs  (cytosol)
   Genes: (fabG and Q0K6Y2) or h16_B1664 or h16_B0174 or h16_B0361 or h16_B0385 or h16_B0644 or h16_B0696 or h16_B0714 or h16_B0753 or h16_B1075 or h16_B1148 or h16_B1264 or h16_B1398 or h16_B1669 or h16_B1709 or h16_B1834 or h16_B1904 or h16_B2496 or h16_B2510 or h16_A0743 or h16_A1287 or h16_A1295 or h16_A1519 or h16_A1718 or h16_A1971 or h16_A2794 or h16_A2947 or fadD3 or h16_A3351 or h16_A3514 or (fadD2 and fadD1)

28. RXN-9659_odd
   H+ + NADH + 2_Septenoyl_ACPs => Septanoyl_ACPs + NAD+  (cytosol)
   Genes: PHG261 or fabI1 or fabI2

29. RXN-9659
   2_Octenoyl_ACPs + H+ + NADH => Octanoyl_ACPs + NAD+  (cytosol)
   Genes: PHG261 or fabI1 or fabI2